One subsystem of gapseq_com (YunliEricHsieh/IMIC), a genome-scale metabolic model of an organism or community that the file does not name: 20 reactions and 59 genes.
The model file names no subsystems; reactions are grouped by the subsystem or pathway that their identifiers have in BiGG, VMH, KEGG or MetaCyc, so a group may be only a fragment of its pathway.

reaction | equation | compartment | EC | gene rule | PMID
L-Tryptophan:2-oxoglutarate aminotransferase | 2-Oxoglutarate-c0 + L-Tryptophan-c0 => Indolepyruvate-c0 + L-Glutamate-c0 | c 8 | - | - | -
L-Tryptophan:2-oxoglutarate aminotransferase | Indolepyruvate-c0 + L-Glutamate-c0 => 2-Oxoglutarate-c0 + L-Tryptophan-c0 | c 8 | - | HLX50_04925 | -
5-Hydroxy-L-tryptophan:2-oxoglutarate aminotransferase | 2-Oxoglutarate-c0 + 5-Hydroxy-L-tryptophan-c0 => 5-Hydroxyindolepyruvate-c0 + L-Glutamate-c0 | c 8 | - | (HLX50_01275 and (HLX50_02025 or HLX50_02140 or HLX50_04245 or HLX50_05355 or HLX50_06070 or HLX50_08055 or HLX50_08315 or HLX50_08810 or HLX50_09540 or HLX50_09770 or HLX50_09775 or HLX50_09810 or HLX50_10420 or HLX50_10870 or HLX50_11865 or HLX50_12035 or HLX50_12590 or HLX50_12600 or HLX50_12605 or HLX50_12615 or HLX50_12620 or HLX50_12630 or HLX50_12875 or HLX50_12880 or HLX50_16200 or HLX50_18945 or HLX50_19225 or HLX50_20600 or HLX50_20680 or HLX50_20705 or HLX50_22920 or HLX50_24185 or HLX50_24845) and (HLX50_04175 or HLX50_10145 or HLX50_21100) and HLX50_04790 and HLX50_12595 and HLX50_20985) or HLX50_10275 | -
5-Hydroxy-L-tryptophan:2-oxoglutarate aminotransferase | 5-Hydroxyindolepyruvate-c0 + L-Glutamate-c0 => 2-Oxoglutarate-c0 + 5-Hydroxy-L-tryptophan-c0 | c 8 | - | HLX50_19445 | -
Indolelactate:NAD+ oxidoreductase | H+-c0 + NADH-c0 + Indolepyruvate-c0 => Indolelactate-c0 + NAD-c0 | c 8 | - | HLX50_10965 | -
Indolelactate:NAD+ oxidoreductase | Indolelactate-c0 + NAD-c0 => H+-c0 + NADH-c0 + Indolepyruvate-c0 | c 8 | - | (HLX50_01275 and (HLX50_02025 or HLX50_02140 or HLX50_04245 or HLX50_05355 or HLX50_06070 or HLX50_08055 or HLX50_08315 or HLX50_08810 or HLX50_09540 or HLX50_09770 or HLX50_09775 or HLX50_09810 or HLX50_10420 or HLX50_10870 or HLX50_11865 or HLX50_12035 or HLX50_12590 or HLX50_12600 or HLX50_12605 or HLX50_12615 or HLX50_12620 or HLX50_12630 or HLX50_12875 or HLX50_12880 or HLX50_16200 or HLX50_18945 or HLX50_19225 or HLX50_20600 or HLX50_20680 or HLX50_20705 or HLX50_22920 or HLX50_24185 or HLX50_24845) and (HLX50_04175 or HLX50_10145 or HLX50_21100) and HLX50_04790 and HLX50_12595 and HLX50_20985) or HLX50_10275 | -
4-hydroxybenzaldehyde:NAD+ oxidoreductase | 2 H+-c0 + NADH-c0 + 4-Hydroxybenzoate-c0 => p-Hydroxybenzaldehyde-c0 + NAD-c0 + H2O-c0 | c 8 | - | (HLX50_04115 or HLX50_09800) and HLX50_04855 | -
4-hydroxybenzaldehyde:NAD+ oxidoreductase | p-Hydroxybenzaldehyde-c0 + NAD-c0 + H2O-c0 => 2 H+-c0 + NADH-c0 + 4-Hydroxybenzoate-c0 | c 8 | - | HLX50_23620 | -
Phenyllactate:NAD+ oxidoreductase | H+-c0 + NADH-c0 + Phenylpyruvate-c0 => PLCT-c0 + NAD-c0 | c 8 | - | HLX50_08465 or HLX50_19205 | -
Phenyllactate:NAD+ oxidoreductase | PLCT-c0 + NAD-c0 => H+-c0 + NADH-c0 + Phenylpyruvate-c0 | c 8 | - | HLX50_11720 | -
4-hydroxyphenyllactate:NAD+ oxidoreductase | H+-c0 + NADH-c0 + p-hydroxyphenylpyruvate-c0 => NAD-c0 + HPL-c0 | c 8 | - | HLX50_06165 | -
4-hydroxyphenyllactate:NAD+ oxidoreductase | NAD-c0 + HPL-c0 => H+-c0 + NADH-c0 + p-hydroxyphenylpyruvate-c0 | c 8 | - | HLX50_05320 and HLX50_12215 and HLX50_21100 | -
3-hydroxybenzaldehyde:NAD+ oxidoreductase | 2 H+-c0 + NADH-c0 + 3-Hydroxybenzoate-c0 => 3-Hydroxybenzaldehyde-c0 + NAD-c0 + H2O-c0 | c 8 | - | HLX50_23170 | -
3-hydroxybenzaldehyde:NAD+ oxidoreductase | 3-Hydroxybenzaldehyde-c0 + NAD-c0 + H2O-c0 => 2 H+-c0 + NADH-c0 + 3-Hydroxybenzoate-c0 | c 8 | - | HLX50_10105 | -
Phenyllactate:NADP+ oxidoreductase | H+-c0 + Phenylpyruvate-c0 + NADPH-c0 => NADP-c0 + PLCT-c0 | c 8 | - | - | -
Phenyllactate:NADP+ oxidoreductase | NADP-c0 + PLCT-c0 => H+-c0 + Phenylpyruvate-c0 + NADPH-c0 | c 8 | - | HLX50_21005 | -
4-Hydroxyphenyllactate:NADP+ oxidoreductase | H+-c0 + p-hydroxyphenylpyruvate-c0 + NADPH-c0 => NADP-c0 + HPL-c0 | c 8 | - | HLX50_05355 or HLX50_09775 or HLX50_10420 or HLX50_18945 or HLX50_19225 | -
4-Hydroxyphenyllactate:NADP+ oxidoreductase | NADP-c0 + HPL-c0 => H+-c0 + p-hydroxyphenylpyruvate-c0 + NADPH-c0 | c 8 | - | HLX50_08110 | -
(E)-cinnamoyl-CoA:(R)-phenyllactate CoA-transferase | PLCT-c0 + (E)-Cinnamoyl-CoA-c0 => (R)-Phenyllactyl-CoA-c0 + (E)-Cinnamate-c0 | c 8 | - | HLX50_12585 | -
(E)-cinnamoyl-CoA:(R)-phenyllactate CoA-transferase | (R)-Phenyllactyl-CoA-c0 + (E)-Cinnamate-c0 => PLCT-c0 + (E)-Cinnamoyl-CoA-c0 | c 8 | - | - | -

Subsystem: 4-hydroxybenzoate biosynthesis I (eukaryotes)